Organism: Bacteroides sp. 2_1_22
Category: Metabolite Pathway / Metabolic
Propagated by homology from SMP0000938

Description:
The pathways of the metabolism of phenylalaline begins with the conversion of chorismate to prephenate through a P-protein (chorismate mutase:pheA). Prephenate then interacts with a hydrogen ion through the same previous enzyme resulting in a release of carbon dioxide, water and a phenolpyruvic acid. Three enzymes those enconde by tyrB, aspC and ilvE are involved in catalyzing the third step of these pathways, all three can contribute to the synthesis of phenylalanine: only tyrB and aspC contribute to biosynthesis of tyrosine. Phenolpyruvic acid can also be obtained from a reversivle reaction with ammonia, a reduced acceptor and a D-amino acid dehydrogenase, resulting in a water, an acceptor and a D-phenylalanine, which can be then transported into the periplasmic space by aromatic amino acid exporter. L-phenylalanine also interacts in two reversible reactions, one involved with oxygen through a catalase peroxidase resulting in a carbon dioxide and 2-phenylacetamide. The other reaction involved an interaction with oxygen through a phenylalanine aminotransferase resulting in a oxoglutaric acid and phenylpyruvic acid. L-phenylalanine can be imported into the cytoplasm through an aromatic amino acid:H+ symporter AroP. The compound can also be imported into the periplasmic space through a transporter: L-amino acid efflux transporter.

Pathway: Phenylalanine Metabolism (SMP0422310)